One subsystem of Lactobacillus brevis strain TMW 1.2112 (Tjmoutinho/Lactobacillus), a genome-scale metabolic model of Levilactobacillus brevis: 116 reactions and 104 genes (part 1 of 2).
The model file names no subsystems; reactions are grouped by the subsystem or pathway that their identifiers have in BiGG, VMH, KEGG or MetaCyc, so a group may be only a fragment of its pathway.

- 2 H+ [cytosol] + H2 [cytosol] + Ubiquinone-8 [cytosol] → 2 H+ [extracellular] + Ubiquinol-8 [cytosol]. hydrogenase (ubiquinone-8: 2 protons) (EC 1.18.99.1), encoded by 1580__SBML_DOTuSBML_DOT__peg_._823.
- H2O [cytosol] + ATP [cytosol] + L-methionine R-oxide [extracellular] → ADP [cytosol] + Phosphate [cytosol] + H+ [cytosol] + L-methionine R-oxide [cytosol]. L-methionine R-oxide transport via ABC system, encoded by 1580__SBML_DOTuSBML_DOT__peg_._483 and 1580__SBML_DOTuSBML_DOT__peg_._485.
- H2O [cytosol] + ATP [cytosol] + Pb [cytosol] → ADP [cytosol] + Phosphate [cytosol] + H+ [cytosol] + Pb [extracellular]. Lead (Pb+2) ABC transporter, encoded by 1580__SBML_DOTuSBML_DOT__peg_._2281 or 1580__SBML_DOTuSBML_DOT__peg_._2286 or 1580__SBML_DOTuSBML_DOT__peg_._2732.
- Glycine [extracellular] + H+ [extracellular] ⇌ Glycine [cytosol] + H+ [cytosol]. glycine transport in/out via proton symport (EC 2.A.3.1.-), encoded by 1580__SBML_DOTuSBML_DOT__peg_._1615 or 1580__SBML_DOTuSBML_DOT__peg_._1659.
- H2O [cytosol] + ATP [cytosol] + L-alanylglycine [extracellular] → ADP [cytosol] + Phosphate [cytosol] + H+ [cytosol] + L-alanylglycine [cytosol]. oligopeptide-transporting ATPase (EC 3.6.3.23, 3.A.1.5.-), encoded by (1580__SBML_DOTuSBML_DOT__peg_._2399 or 1580__SBML_DOTuSBML_DOT__peg_._686) or (1580__SBML_DOTuSBML_DOT__peg_._2401 or 1580__SBML_DOTuSBML_DOT__peg_._684) or (1580__SBML_DOTuSBML_DOT__peg_._2397 or 1580__SBML_DOTuSBML_DOT__peg_._2398 or 1580__SBML_DOTuSBML_DOT__peg_._685) or (1580__SBML_DOTuSBML_DOT__peg_._1108 or 1580__SBML_DOTuSBML_DOT__peg_._17 or 1580__SBML_DOTuSBML_DOT__peg_._1811 or 1580__SBML_DOTuSBML_DOT__peg_._219 or 1580__SBML_DOTuSBML_DOT__peg_._22 or 1580__SBML_DOTuSBML_DOT__peg_._2402 or 1580__SBML_DOTuSBML_DOT__peg_._33 or 1580__SBML_DOTuSBML_DOT__peg_._481 or 1580__SBML_DOTuSBML_DOT__peg_._493 or 1580__SBML_DOTuSBML_DOT__peg_._681 or 1580__SBML_DOTuSBML_DOT__peg_._682 or 1580__SBML_DOTuSBML_DOT__peg_._92).
- H2O [cytosol] + ATP [cytosol] + ala-L-Thr-L [extracellular] → ADP [cytosol] + Phosphate [cytosol] + H+ [cytosol] + ala-L-Thr-L [cytosol]. Dipeptide transport via ABC system (ala-thr) (EC 3.A.1.5.-), encoded by (1580__SBML_DOTuSBML_DOT__peg_._2399 or 1580__SBML_DOTuSBML_DOT__peg_._686) or (1580__SBML_DOTuSBML_DOT__peg_._2401 or 1580__SBML_DOTuSBML_DOT__peg_._684) or (1580__SBML_DOTuSBML_DOT__peg_._2397 or 1580__SBML_DOTuSBML_DOT__peg_._2398 or 1580__SBML_DOTuSBML_DOT__peg_._685) or (1580__SBML_DOTuSBML_DOT__peg_._1108 or 1580__SBML_DOTuSBML_DOT__peg_._17 or 1580__SBML_DOTuSBML_DOT__peg_._1811 or 1580__SBML_DOTuSBML_DOT__peg_._219 or 1580__SBML_DOTuSBML_DOT__peg_._22 or 1580__SBML_DOTuSBML_DOT__peg_._2402 or 1580__SBML_DOTuSBML_DOT__peg_._33 or 1580__SBML_DOTuSBML_DOT__peg_._481 or 1580__SBML_DOTuSBML_DOT__peg_._493 or 1580__SBML_DOTuSBML_DOT__peg_._681 or 1580__SBML_DOTuSBML_DOT__peg_._682 or 1580__SBML_DOTuSBML_DOT__peg_._92).
- H2O [cytosol] + ATP [cytosol] + ala-L-glu-L [extracellular] → ADP [cytosol] + Phosphate [cytosol] + H+ [cytosol] + ala-L-glu-L [cytosol]. Dipeptide transport via ABC system (ala-glu) (EC 3.A.1.5.-), encoded by (1580__SBML_DOTuSBML_DOT__peg_._2399 or 1580__SBML_DOTuSBML_DOT__peg_._686) or (1580__SBML_DOTuSBML_DOT__peg_._2401 or 1580__SBML_DOTuSBML_DOT__peg_._684) or (1580__SBML_DOTuSBML_DOT__peg_._2397 or 1580__SBML_DOTuSBML_DOT__peg_._2398 or 1580__SBML_DOTuSBML_DOT__peg_._685) or (1580__SBML_DOTuSBML_DOT__peg_._1108 or 1580__SBML_DOTuSBML_DOT__peg_._17 or 1580__SBML_DOTuSBML_DOT__peg_._1811 or 1580__SBML_DOTuSBML_DOT__peg_._219 or 1580__SBML_DOTuSBML_DOT__peg_._22 or 1580__SBML_DOTuSBML_DOT__peg_._2402 or 1580__SBML_DOTuSBML_DOT__peg_._33 or 1580__SBML_DOTuSBML_DOT__peg_._481 or 1580__SBML_DOTuSBML_DOT__peg_._493 or 1580__SBML_DOTuSBML_DOT__peg_._681 or 1580__SBML_DOTuSBML_DOT__peg_._682 or 1580__SBML_DOTuSBML_DOT__peg_._92).
- Phosphoenolpyruvate [cytosol] + Salicin [extracellular] ⇌ Pyruvate [cytosol] + Salicin-6P [cytosol]. salicin transport via PEP:Pyr PTS, encoded by 1580__SBML_DOTuSBML_DOT__peg_._914.
- Phosphoenolpyruvate [cytosol] + GLUM [extracellular] ⇌ Pyruvate [cytosol] + D-Glucosamine phosphate [cytosol]. D-glucosamine transport via PEP:Pyr PTS, encoded by 1580__SBML_DOTuSBML_DOT__peg_._914.
- Phosphoenolpyruvate [cytosol] + D-Fructose [extracellular] ⇌ Pyruvate [cytosol] + D-fructose-1-phosphate [cytosol]. D-fructose transport via PEP:Pyr PTS, encoded by 1580__SBML_DOTuSBML_DOT__peg_._914.
- Phosphoenolpyruvate [cytosol] + D-Mannitol [extracellular] ⇌ Pyruvate [cytosol] + D-mannitol-1-phosphate [cytosol]. mannitol transport via PEP:Pyr PTS, encoded by 1580__SBML_DOTuSBML_DOT__peg_._914.
- Phosphoenolpyruvate [cytosol] + Maltose [extracellular] ⇌ Pyruvate [cytosol] + maltose-6-phosphate [cytosol]. maltose transport via PEP:Pyr PTS, encoded by 1580__SBML_DOTuSBML_DOT__peg_._914.
- Phosphoenolpyruvate [cytosol] + Sucrose [extracellular] ⇌ Pyruvate [cytosol] + 6-Phosphosucrose [cytosol]. sucrose transport via PEP:Pyr PTS, encoded by 1580__SBML_DOTuSBML_DOT__peg_._914.
- Phosphoenolpyruvate [cytosol] + Dulcose [extracellular] ⇌ Pyruvate [cytosol] + Galactitol 1-phosphate [cytosol]. Galactitol transport via PEP:Pyr PTS, encoded by 1580__SBML_DOTuSBML_DOT__peg_._914.
- Phosphoenolpyruvate [cytosol] + N-Acetyl-D-glucosamine [extracellular] ⇌ Pyruvate [cytosol] + N-Acetyl-D-glucosamine 6-phosphate [cytosol]. N-Acetyl-D-glucosamine transport via PEP:Pyr PTS, encoded by 1580__SBML_DOTuSBML_DOT__peg_._914.
- Phosphoenolpyruvate [cytosol] + Ursin [extracellular] ⇌ Pyruvate [cytosol] + Arbutin-6P [cytosol]. arbutin transport via PEP:Pyr PTS, encoded by 1580__SBML_DOTuSBML_DOT__peg_._914.
- Phosphoenolpyruvate [cytosol] + Sorbitol [extracellular] ⇌ Pyruvate [cytosol] + Sorbitol 6-phosphate [cytosol]. D-sorbitol transport via PEP:Pyr PTS, encoded by 1580__SBML_DOTuSBML_DOT__peg_._914.
- Phosphoenolpyruvate [cytosol] + D-Mannose [extracellular] ⇌ Pyruvate [cytosol] + D-mannose-6-phosphate [cytosol]. D-mannose transport via PEP:Pyr PTS, encoded by 1580__SBML_DOTuSBML_DOT__peg_._1973 or (1580__SBML_DOTuSBML_DOT__peg_._1974 and 1580__SBML_DOTuSBML_DOT__peg_._1975 and 1580__SBML_DOTuSBML_DOT__peg_._1976 and 1580__SBML_DOTuSBML_DOT__peg_._914).
- D-Glucose [extracellular] + Phosphoenolpyruvate [cytosol] ⇌ Pyruvate [cytosol] + D-glucose-6-phosphate [cytosol]. D-glucose transport via PEP:Pyr PTS, encoded by 1580__SBML_DOTuSBML_DOT__peg_._914.
- Phosphoenolpyruvate [cytosol] + TRHL [extracellular] ⇌ Pyruvate [cytosol] + Trehalose 6-phosphate [cytosol]. trehalose transport via PEP:Pyr PTS, encoded by 1580__SBML_DOTuSBML_DOT__peg_._914.
- H2O [cytosol] + ATP [cytosol] + Cd2+ [cytosol] → ADP [cytosol] + Phosphate [cytosol] + H+ [cytosol] + Cd2+ [extracellular]. Cadmium-translocating P-type ATPase (EC 3.6.3.3, 3.6.3.46, 3.A.3.-.-), encoded by 1580__SBML_DOTuSBML_DOT__peg_._2281 or 1580__SBML_DOTuSBML_DOT__peg_._2286 or 1580__SBML_DOTuSBML_DOT__peg_._2732.
- H2O [cytosol] → H2O [extracellular]. H2Ot5, no gene assigned.
- H+ [extracellular] + Glycerol-3-phosphate [extracellular] ⇌ H+ [cytosol] + Glycerol-3-phosphate [cytosol]. glycerol-3-phosphate transport in via proton symport, encoded by 1580__SBML_DOTuSBML_DOT__peg_._2483.
- H+ [extracellular] + L-Arabinose [extracellular] ⇌ H+ [cytosol] + L-Arabinose [cytosol]. L-arabinose transport via proton symport, encoded by 1580__SBML_DOTuSBML_DOT__peg_._708.
- H2O [cytosol] + ATP [cytosol] + Cys-Gly [extracellular] → ADP [cytosol] + Phosphate [cytosol] + H+ [cytosol] + Cys-Gly [cytosol]. oligopeptide-transporting ATPase (EC 3.6.3.23, 3.A.1.5.-), encoded by (1580__SBML_DOTuSBML_DOT__peg_._2399 or 1580__SBML_DOTuSBML_DOT__peg_._686) or (1580__SBML_DOTuSBML_DOT__peg_._2401 or 1580__SBML_DOTuSBML_DOT__peg_._684) or (1580__SBML_DOTuSBML_DOT__peg_._2397 or 1580__SBML_DOTuSBML_DOT__peg_._2398 or 1580__SBML_DOTuSBML_DOT__peg_._685) or (1580__SBML_DOTuSBML_DOT__peg_._1108 or 1580__SBML_DOTuSBML_DOT__peg_._17 or 1580__SBML_DOTuSBML_DOT__peg_._1811 or 1580__SBML_DOTuSBML_DOT__peg_._219 or 1580__SBML_DOTuSBML_DOT__peg_._22 or 1580__SBML_DOTuSBML_DOT__peg_._2402 or 1580__SBML_DOTuSBML_DOT__peg_._33 or 1580__SBML_DOTuSBML_DOT__peg_._481 or 1580__SBML_DOTuSBML_DOT__peg_._493 or 1580__SBML_DOTuSBML_DOT__peg_._681 or 1580__SBML_DOTuSBML_DOT__peg_._682 or 1580__SBML_DOTuSBML_DOT__peg_._92).
- H+ [extracellular] + GLCN [extracellular] ⇌ H+ [cytosol] + GLCN [cytosol]. D-gluconate transport via proton symport, reversible, encoded by 1580__SBML_DOTuSBML_DOT__peg_._874 or 1580__SBML_DOTuSBML_DOT__peg_._875 or 1580__SBML_DOTuSBML_DOT__peg_._886.
- NH3 [extracellular] ⇌ NH3 [cytosol]. Ammonia transport via diffusion, encoded by 1580__SBML_DOTuSBML_DOT__peg_._1380.
- L-Arginine [extracellular] + Ornithine [cytosol] ⇌ L-Arginine [cytosol] + Ornithine [extracellular]. arginine/ornithine antiporter, encoded by 1580__SBML_DOTuSBML_DOT__peg_._407 or 1580__SBML_DOTuSBML_DOT__peg_._410 or 1580__SBML_DOTuSBML_DOT__peg_._413 or 1580__SBML_DOTuSBML_DOT__peg_._697.
- H2O [cytosol] + ATP [cytosol] + Ni2+ [extracellular] → ADP [cytosol] + Phosphate [cytosol] + H+ [cytosol] + Ni2+ [cytosol]. nickel transport via ABC system (EC 3.6.3.24, 7.2.2.i), encoded by 1580__SBML_DOTuSBML_DOT__peg_._578.
- H2O [cytosol] + ATP [cytosol] + hexanesulfonate [extracellular] → ADP [cytosol] + Phosphate [cytosol] + H+ [cytosol] + hexanesulfonate [cytosol]. hexanesulfonate transport via ABC system, encoded by 1580__SBML_DOTuSBML_DOT__peg_._2324 and 1580__SBML_DOTuSBML_DOT__peg_._258.
- Nicotinamide ribonucleotide [extracellular] ⇌ Nicotinamide ribonucleotide [cytosol]. NMN permease, encoded by 1580__SBML_DOTuSBML_DOT__peg_._1609.
- H2O [cytosol] + ATP [cytosol] + Gly-Met [extracellular] → ADP [cytosol] + Phosphate [cytosol] + H+ [cytosol] + Gly-Met [cytosol]. oligopeptide-transporting ATPase (EC 3.6.3.23, 3.A.1.5.-), encoded by (1580__SBML_DOTuSBML_DOT__peg_._2399 or 1580__SBML_DOTuSBML_DOT__peg_._686) or (1580__SBML_DOTuSBML_DOT__peg_._2401 or 1580__SBML_DOTuSBML_DOT__peg_._684) or (1580__SBML_DOTuSBML_DOT__peg_._2397 or 1580__SBML_DOTuSBML_DOT__peg_._2398 or 1580__SBML_DOTuSBML_DOT__peg_._685) or (1580__SBML_DOTuSBML_DOT__peg_._1108 or 1580__SBML_DOTuSBML_DOT__peg_._17 or 1580__SBML_DOTuSBML_DOT__peg_._1811 or 1580__SBML_DOTuSBML_DOT__peg_._219 or 1580__SBML_DOTuSBML_DOT__peg_._22 or 1580__SBML_DOTuSBML_DOT__peg_._2402 or 1580__SBML_DOTuSBML_DOT__peg_._33 or 1580__SBML_DOTuSBML_DOT__peg_._481 or 1580__SBML_DOTuSBML_DOT__peg_._493 or 1580__SBML_DOTuSBML_DOT__peg_._681 or 1580__SBML_DOTuSBML_DOT__peg_._682 or 1580__SBML_DOTuSBML_DOT__peg_._92).
- H2O [cytosol] + ATP [cytosol] + Phosphate [extracellular] ⇌ ADP [cytosol] + 2 Phosphate [cytosol] + H+ [cytosol]. phosphate-transporting ATPase (EC 3.6.3.27, 3.A.1.7.-, 7.3.2.1), encoded by (1580__SBML_DOTuSBML_DOT__peg_._1893 or 1580__SBML_DOTuSBML_DOT__peg_._1894 or 1580__SBML_DOTuSBML_DOT__peg_._570) and (1580__SBML_DOTuSBML_DOT__peg_._1895 or 1580__SBML_DOTuSBML_DOT__peg_._1896 or 1580__SBML_DOTuSBML_DOT__peg_._569) and (1580__SBML_DOTuSBML_DOT__peg_._1897 or 1580__SBML_DOTuSBML_DOT__peg_._568) and (1580__SBML_DOTuSBML_DOT__peg_._1898 or 1580__SBML_DOTuSBML_DOT__peg_._566 or 1580__SBML_DOTuSBML_DOT__peg_._567).
- H2O [cytosol] + ATP [cytosol] + L-Methionine [extracellular] → ADP [cytosol] + Phosphate [cytosol] + L-Methionine [cytosol] + H+ [cytosol]. nonpolar-amino-acid-transporting ATPase (EC 3.6.3.22), encoded by 1580__SBML_DOTuSBML_DOT__peg_._483 and 1580__SBML_DOTuSBML_DOT__peg_._485.
- 0.5 O2 [cytosol] + 2.5 H+ [cytosol] + Ubiquinol-8 [cytosol] → H2O [cytosol] + 2.5 H+ [extracellular] + Ubiquinone-8 [cytosol]. cytochrome oxidase bo3 (ubiquinol-8: 2.5 protons), encoded by 1580__SBML_DOTuSBML_DOT__peg_._823 and 1580__SBML_DOTuSBML_DOT__peg_._824.
- H2O [cytosol] + ATP [cytosol] + Choline sulfate [extracellular] → ADP [cytosol] + Phosphate [cytosol] + H+ [cytosol] + Choline sulfate [cytosol]. Choline ABC transport, encoded by 1580__SBML_DOTuSBML_DOT__peg_._2256.
- H2O [cytosol] + ATP [cytosol] + Zn2+ [extracellular] → ADP [cytosol] + Phosphate [cytosol] + Zn2+ [cytosol] + H+ [cytosol]. zinc transport via ABC system (EC 3.A.1.15.-, 7.2.2.s), encoded by 1580__SBML_DOTuSBML_DOT__peg_._2070.
- H2O [cytosol] + ATP [cytosol] + Choline [extracellular] → ADP [cytosol] + Phosphate [cytosol] + H+ [cytosol] + Choline [cytosol]. choline transport via ABC system, encoded by 1580__SBML_DOTuSBML_DOT__peg_._2256.
- H2O [cytosol] + ATP [cytosol] + ala-L-asp-L [extracellular] → ADP [cytosol] + Phosphate [cytosol] + H+ [cytosol] + ala-L-asp-L [cytosol]. oligopeptide-transporting ATPase (EC 3.6.3.23, 3.A.1.5.-), encoded by (1580__SBML_DOTuSBML_DOT__peg_._2399 or 1580__SBML_DOTuSBML_DOT__peg_._686) or (1580__SBML_DOTuSBML_DOT__peg_._2401 or 1580__SBML_DOTuSBML_DOT__peg_._684) or (1580__SBML_DOTuSBML_DOT__peg_._2397 or 1580__SBML_DOTuSBML_DOT__peg_._2398 or 1580__SBML_DOTuSBML_DOT__peg_._685) or (1580__SBML_DOTuSBML_DOT__peg_._1108 or 1580__SBML_DOTuSBML_DOT__peg_._17 or 1580__SBML_DOTuSBML_DOT__peg_._1811 or 1580__SBML_DOTuSBML_DOT__peg_._219 or 1580__SBML_DOTuSBML_DOT__peg_._22 or 1580__SBML_DOTuSBML_DOT__peg_._2402 or 1580__SBML_DOTuSBML_DOT__peg_._33 or 1580__SBML_DOTuSBML_DOT__peg_._481 or 1580__SBML_DOTuSBML_DOT__peg_._493 or 1580__SBML_DOTuSBML_DOT__peg_._681 or 1580__SBML_DOTuSBML_DOT__peg_._682 or 1580__SBML_DOTuSBML_DOT__peg_._92).
- H2O [cytosol] + ATP [cytosol] + ethanesulfonate [extracellular] → ADP [cytosol] + Phosphate [cytosol] + H+ [cytosol] + ethanesulfonate [cytosol]. ethanesulfonate transport via ABC system, encoded by 1580__SBML_DOTuSBML_DOT__peg_._2324 and 1580__SBML_DOTuSBML_DOT__peg_._258.
- H2O [cytosol] + ATP [cytosol] + Taurine [extracellular] → ADP [cytosol] + Phosphate [cytosol] + H+ [cytosol] + Taurine [cytosol]. ATP phosphohydrolase (taurine-importing) (EC 3.6.3.36, 3.A.1.17.-), encoded by 1580__SBML_DOTuSBML_DOT__peg_._2324 and 1580__SBML_DOTuSBML_DOT__peg_._258.
- H+ [extracellular] + 2-keto-3-deoxygluconate [extracellular] ⇌ H+ [cytosol] + 2-keto-3-deoxygluconate [cytosol]. 2-dehydro-3-deoxy-D-gluconate transport via proton symport, reversible, encoded by 1580__SBML_DOTuSBML_DOT__peg_._2220.
- H2O [cytosol] + ATP [cytosol] + Gly-Phe [extracellular] → ADP [cytosol] + Phosphate [cytosol] + H+ [cytosol] + Gly-Phe [cytosol]. Gly-Phe ABC transporters (EC 3.A.1.5.-), encoded by (1580__SBML_DOTuSBML_DOT__peg_._2399 or 1580__SBML_DOTuSBML_DOT__peg_._686) or (1580__SBML_DOTuSBML_DOT__peg_._2401 or 1580__SBML_DOTuSBML_DOT__peg_._684) or (1580__SBML_DOTuSBML_DOT__peg_._2397 or 1580__SBML_DOTuSBML_DOT__peg_._2398 or 1580__SBML_DOTuSBML_DOT__peg_._685) or (1580__SBML_DOTuSBML_DOT__peg_._1108 or 1580__SBML_DOTuSBML_DOT__peg_._17 or 1580__SBML_DOTuSBML_DOT__peg_._1811 or 1580__SBML_DOTuSBML_DOT__peg_._219 or 1580__SBML_DOTuSBML_DOT__peg_._22 or 1580__SBML_DOTuSBML_DOT__peg_._2402 or 1580__SBML_DOTuSBML_DOT__peg_._33 or 1580__SBML_DOTuSBML_DOT__peg_._481 or 1580__SBML_DOTuSBML_DOT__peg_._493 or 1580__SBML_DOTuSBML_DOT__peg_._681 or 1580__SBML_DOTuSBML_DOT__peg_._682 or 1580__SBML_DOTuSBML_DOT__peg_._92).
- H+ [extracellular] + D-Serine [extracellular] ⇌ H+ [cytosol] + D-Serine [cytosol]. D-serine transport via proton symport (EC 2.A.3.1.-), encoded by 1580__SBML_DOTuSBML_DOT__peg_._1615 or 1580__SBML_DOTuSBML_DOT__peg_._1659.
- L-Glutamate [extracellular] + GABA [cytosol] ⇌ L-Glutamate [cytosol] + GABA [extracellular]. 4-aminobutyrate/glutamate antiport, encoded by 1580__SBML_DOTuSBML_DOT__peg_._113.
- L-Glutamate [extracellular] + H+ [extracellular] ⇌ L-Glutamate [cytosol] + H+ [cytosol]. GLUt2, encoded by 1580__SBML_DOTuSBML_DOT__peg_._117 or 1580__SBML_DOTuSBML_DOT__peg_._118.
- L-Serine [extracellular] + H+ [extracellular] ⇌ L-Serine [cytosol] + H+ [cytosol]. SERt2 (EC 2.A.42.-.-), encoded by 1580__SBML_DOTuSBML_DOT__peg_._1615 or 1580__SBML_DOTuSBML_DOT__peg_._1659.
- H+ [extracellular] + Xylose [extracellular] ⇌ H+ [cytosol] + Xylose [cytosol]. D-xylose transport in via proton symport, encoded by 1580__SBML_DOTuSBML_DOT__peg_._708 or (1580__SBML_DOTuSBML_DOT__peg_._2081 or 1580__SBML_DOTuSBML_DOT__peg_._2082 or 1580__SBML_DOTuSBML_DOT__peg_._226 or 1580__SBML_DOTuSBML_DOT__peg_._2266 or 1580__SBML_DOTuSBML_DOT__peg_._2547) or (1580__SBML_DOTuSBML_DOT__peg_._197 or 1580__SBML_DOTuSBML_DOT__peg_._2387).
- H2O [cytosol] + ATP [cytosol] + D-Methionine [extracellular] → ADP [cytosol] + Phosphate [cytosol] + H+ [cytosol] + D-Methionine [cytosol]. D-methionine transport via ABC system (EC 7.4.2.j), encoded by 1580__SBML_DOTuSBML_DOT__peg_._483 and 1580__SBML_DOTuSBML_DOT__peg_._485.
- L-Aspartate [extracellular] + H+ [extracellular] ⇌ L-Aspartate [cytosol] + H+ [cytosol]. Aspartate-H+ symport, encoded by 1580__SBML_DOTuSBML_DOT__peg_._117 or 1580__SBML_DOTuSBML_DOT__peg_._118.
- H2O [cytosol] + ATP [cytosol] + Butyro-betaine [extracellular] → ADP [cytosol] + Phosphate [cytosol] + H+ [cytosol] + Butyro-betaine [cytosol]. Butyro-betaine ABC transport, encoded by 1580__SBML_DOTuSBML_DOT__peg_._2303 and 1580__SBML_DOTuSBML_DOT__peg_._2303 and 1580__SBML_DOTuSBML_DOT__peg_._2304.
- H2O [cytosol] + ATP [cytosol] + Gly-Cys [extracellular] → ADP [cytosol] + Phosphate [cytosol] + H+ [cytosol] + Gly-Cys [cytosol]. Gly-Cys ABC transporters (EC 3.A.1.5.-), encoded by (1580__SBML_DOTuSBML_DOT__peg_._2399 or 1580__SBML_DOTuSBML_DOT__peg_._686) or (1580__SBML_DOTuSBML_DOT__peg_._2401 or 1580__SBML_DOTuSBML_DOT__peg_._684) or (1580__SBML_DOTuSBML_DOT__peg_._2397 or 1580__SBML_DOTuSBML_DOT__peg_._2398 or 1580__SBML_DOTuSBML_DOT__peg_._685) or (1580__SBML_DOTuSBML_DOT__peg_._1108 or 1580__SBML_DOTuSBML_DOT__peg_._17 or 1580__SBML_DOTuSBML_DOT__peg_._1811 or 1580__SBML_DOTuSBML_DOT__peg_._219 or 1580__SBML_DOTuSBML_DOT__peg_._22 or 1580__SBML_DOTuSBML_DOT__peg_._2402 or 1580__SBML_DOTuSBML_DOT__peg_._33 or 1580__SBML_DOTuSBML_DOT__peg_._481 or 1580__SBML_DOTuSBML_DOT__peg_._493 or 1580__SBML_DOTuSBML_DOT__peg_._681 or 1580__SBML_DOTuSBML_DOT__peg_._682 or 1580__SBML_DOTuSBML_DOT__peg_._92).
- H+ [extracellular] + XAN [extracellular] ⇌ H+ [cytosol] + XAN [cytosol]. Xanthine ion-coupled transport (EC 2.A.40.-.-), encoded by 1580__SBML_DOTuSBML_DOT__peg_._1607 or 1580__SBML_DOTuSBML_DOT__peg_._596.
- H2O [cytosol] + ATP [cytosol] + Gly-Gln [extracellular] → ADP [cytosol] + Phosphate [cytosol] + H+ [cytosol] + Gly-Gln [cytosol]. oligopeptide-transporting ATPase (EC 3.6.3.23, 3.A.1.5.-), encoded by (1580__SBML_DOTuSBML_DOT__peg_._2399 or 1580__SBML_DOTuSBML_DOT__peg_._686) or (1580__SBML_DOTuSBML_DOT__peg_._2401 or 1580__SBML_DOTuSBML_DOT__peg_._684) or (1580__SBML_DOTuSBML_DOT__peg_._2397 or 1580__SBML_DOTuSBML_DOT__peg_._2398 or 1580__SBML_DOTuSBML_DOT__peg_._685) or (1580__SBML_DOTuSBML_DOT__peg_._1108 or 1580__SBML_DOTuSBML_DOT__peg_._17 or 1580__SBML_DOTuSBML_DOT__peg_._1811 or 1580__SBML_DOTuSBML_DOT__peg_._219 or 1580__SBML_DOTuSBML_DOT__peg_._22 or 1580__SBML_DOTuSBML_DOT__peg_._2402 or 1580__SBML_DOTuSBML_DOT__peg_._33 or 1580__SBML_DOTuSBML_DOT__peg_._481 or 1580__SBML_DOTuSBML_DOT__peg_._493 or 1580__SBML_DOTuSBML_DOT__peg_._681 or 1580__SBML_DOTuSBML_DOT__peg_._682 or 1580__SBML_DOTuSBML_DOT__peg_._92).
- H+ [extracellular] + Allantoin [extracellular] ⇌ H+ [cytosol] + Allantoin [cytosol]. allantoin transport in via proton symport, encoded by 1580__SBML_DOTuSBML_DOT__peg_._159 or 1580__SBML_DOTuSBML_DOT__peg_._160 or 1580__SBML_DOTuSBML_DOT__peg_._2128.
- H+ [extracellular] + Riboflavin [extracellular] ⇌ H+ [cytosol] + Riboflavin [cytosol]. riboflavin transport in via proton symport, encoded by 1580__SBML_DOTuSBML_DOT__peg_._1279 or 1580__SBML_DOTuSBML_DOT__peg_._1280.
- H+ [extracellular] + D-Alanine [extracellular] ⇌ H+ [cytosol] + D-Alanine [cytosol]. D-alanine transport via proton symport (EC 2.A.3.1.-), encoded by (1580__SBML_DOTuSBML_DOT__peg_._1615 or 1580__SBML_DOTuSBML_DOT__peg_._1659) or (1580__SBML_DOTuSBML_DOT__peg_._1615 or 1580__SBML_DOTuSBML_DOT__peg_._1659).
- H+ [extracellular] + Galactose [extracellular] ⇌ H+ [cytosol] + Galactose [cytosol]. D-galactose transport in via proton symport, encoded by 1580__SBML_DOTuSBML_DOT__peg_._708 or 1580__SBML_DOTuSBML_DOT__peg_._872.

Subsystem: Transport